AGORA2 Streptococcus pneumoniae 7286 06: Thiamine metabolism
Organism: Streptococcus pneumoniae 7286 06
9 reactions and 12 genes.

1. tRNA uracil 4-sulfurtransferase
   Adenylyl-[ThiS protein] + S-sulfanylcysteine-[IscS protein] + NADPH ⇌ AMP + HS-[IscS protein] + NADP+ + Thiocarboxy-[ThiS protein]  (cytosol)
   Genes: 760869.3.1130_15.peg

2. thiazole phosphate synthesis
   ATP + L-cysteine + 1-deoxy-D-xylulose 5-phosphate + L-tyrosine → 4-Hydroxy-benzyl alcohol + 4-Methyl-5-(2-phosphoethyl)-thiazole + L-alanine + AMP + CO2 + H2O + H+ + Diphosphate  (cytosol)
   Genes: unknown genes and SPAR128_RS05835 and unknown genes

3. thiamine-phosphate diphosphorylase, EC 2.5.1.3
   2-Methyl-4-amino-5-hydroxymethylpyrimidine diphosphate + 4-Methyl-5-(2-phosphoethyl)-thiazole + H+ → Diphosphate + Thiamin monophosphate  (cytosol)
   Genes: SPAR128_RS07605 or SPAR128_RS07570

4. Thiamine-phosphate diphosphorylase
   2-Methyl-4-amino-5-hydroxymethylpyrimidine diphosphate + 4-Methyl-5-[2-(phosphonooxy)ethyl]-1,3-thiazole-2-carboxylate + 2 H+ ⇌ CO2 + Diphosphate + Thiamin monophosphate  (cytosol)
   Genes: 760869.3.925_5.peg or 760869.3.932_5.peg

5. Thiamin Pyrophosphokinase (Ec 2.7.6.2)
   ATP + Thiamin → AMP + H+ + Thiamine diphosphate  (cytosol)
   Genes: SPAR128_RS12240

6. thiaminase, EC 3.5.99.2
   H2O + Thiamin → 4-Amino-5-hydroxymethyl-2-methylpyrimidine + 4-Methyl-5-(2-hydroxyethyl)-thiazole + H+  (cytosol)
   Genes: SPAR128_RS07585

7. hydroxymethylpyrimidine kinase (ATP), EC 2.7.1.49
   4-Amino-5-hydroxymethyl-2-methylpyrimidine + ATP → 4-Amino-2-methyl-5-phosphomethylpyrimidine + ADP + H+  (cytosol)
   Genes: SPAR128_RS07565

8. phosphomethylpyrimidine kinase, EC 2.7.4.7
   4-Amino-2-methyl-5-phosphomethylpyrimidine + ATP → 2-Methyl-4-amino-5-hydroxymethylpyrimidine diphosphate + ADP  (cytosol)
   Genes: 760869.3.924_18.peg

9. hydroxyethylthiazole kinase, EC 2.7.1.50
   4-Methyl-5-(2-hydroxyethyl)-thiazole + ATP → 4-Methyl-5-(2-phosphoethyl)-thiazole + ADP + H+  (cytosol)
   Genes: SPAR128_RS07610 or SPAR128_RS07575

Genes: SPAR128_RS07610, SPAR128_RS07575, SPAR128_RS07565, 760869.3.924_18.peg, 760869.3.1130_15.peg, SPAR128_RS05835, SPAR128_RS12240, SPAR128_RS07585, SPAR128_RS07605, SPAR128_RS07570, 760869.3.925_5.peg, 760869.3.932_5.peg